One subsystem of output (mishakula-group/BioEMMA_article), a genome-scale metabolic model of an organism or community that the file does not name: 15 reactions and 6 genes.

reaction | equation | compartment | EC | gene rule | PMID
ATP:guanosine 5'-phosphotransferase | ATP + Guanosine → H+ + ADP + GMP | cytosol | 2.7.1.73 | BJKHBEAE_02542 | -
Adenosine aminohydrolase | H2O + H+ + Adenosine → NH3 + Inosine | cytosol | 3.5.4.4 | BJKHBEAE_00369 or BJKHBEAE_00655 | -
ATP:inosine 5'-phosphotransferase | ATP + Inosine → H+ + ADP + IMP | cytosol | 2.7.1.73 | BJKHBEAE_02542 | -
inosine:phosphate alpha-D-ribosyltransferase | Phosphate + Inosine ⇌ Ribose 1-phosphate + HYXN | cytosol | 2.4.2.1 | BJKHBEAE_00655 or BJKHBEAE_01301 or BJKHBEAE_02291 | -
Deoxyinosine:orthophosphate ribosyltransferase | Phosphate + Deoxyinosine ⇌ HYXN + deoxyribose-1-phosphate | cytosol | 2.4.2.2, 2.4.2.4 | BJKHBEAE_00655 or BJKHBEAE_01301 or BJKHBEAE_02289 or BJKHBEAE_02291 | -
Deoxyguanosine:orthophosphate ribosyltransferase | Phosphate + Deoxyguanosine ⇌ Guanine + deoxyribose-1-phosphate | cytosol | 2.4.2.2, 2.4.2.4 | BJKHBEAE_00655 or BJKHBEAE_01301 or BJKHBEAE_02289 or BJKHBEAE_02291 | -
guanosine:phosphate alpha-D-ribosyltransferase | Phosphate + Guanosine ⇌ Ribose 1-phosphate + Guanine | cytosol | 2.4.2.1 | BJKHBEAE_00655 or BJKHBEAE_01301 or BJKHBEAE_02291 | -
Adenosine:phosphate alpha-D-ribosyltransferase | Phosphate + Adenosine ⇌ Adenine + Ribose 1-phosphate | cytosol | 2.4.2.1 | BJKHBEAE_00655 or BJKHBEAE_01301 or BJKHBEAE_02291 | -
Deoxyadenosine:orthophosphate ribosyltransferase | Phosphate + Deoxyadenosine ⇌ Adenine + deoxyribose-1-phosphate | cytosol | 2.4.2.1 | BJKHBEAE_00655 or BJKHBEAE_01301 or BJKHBEAE_02291 | -
deoxyuridine:orthophosphate 2-deoxy-D-ribosyltransferase | Phosphate + Deoxyuridine ⇌ Uracil + deoxyribose-1-phosphate | cytosol | 2.4.2.2, 2.4.2.4 | BJKHBEAE_00655 or BJKHBEAE_01301 or BJKHBEAE_02289 or BJKHBEAE_02291 | -
purine-nucleoside:phosphate ribosyltransferase | Phosphate + Nebularine ⇌ Ribose 1-phosphate + Purine | cytosol | 2.4.2.1 | BJKHBEAE_00655 or BJKHBEAE_01301 or BJKHBEAE_02291 | -
N-Ribosylnicotinamide:orthophosphate ribosyltransferase | Phosphate + N-Ribosylnicotinamide → H+ + Ribose 1-phosphate + Nicotinamide | cytosol | 2.4.2.1 | BJKHBEAE_00655 or BJKHBEAE_01301 or BJKHBEAE_02291 | -
Nicotinate D-ribonucleoside:orthophosphate ribosyltransferase | Phosphate + Nicotinate D-ribonucleoside → H+ + Ribose 1-phosphate + Niacin | cytosol | 2.4.2.1 | BJKHBEAE_00655 or BJKHBEAE_01301 or BJKHBEAE_02291 | -
Xanthosine:orthophosphate ribosyltransferase | Phosphate + Xanthosine → Ribose 1-phosphate + XAN | cytosol | 2.4.2.1 | BJKHBEAE_00655 or BJKHBEAE_01301 or BJKHBEAE_02291 | -
Deoxyadenosine aminohydrolase | H2O + H+ + Deoxyadenosine → NH3 + Deoxyinosine | cytosol | 3.5.4.4 | BJKHBEAE_00369 or BJKHBEAE_00655 | -

Subsystem: adenine and adenosine salvage V